iAZ900 (updated from PMID: 21190580 with breaking some cycles) (auz107/DS_Lab), a genome-scale metabolic model of Saccharomyces cerevisiae S288C: subsystems with one or two reactions

- 1 3 beta D Glucan + H2O → D Glucose in the cytosol. Endo 1 3 beta glucan glucohydrase (EC 3.2.1.58), encoded by BGL2 [YGR282C].
- 1 3 beta D Glucan + H2O → D Glucose in the extra_organism. Exo 1 3 beta glucan glucohydrase (EC 3.2.1.58), encoded by SPR1 [YOR190W] or EXG2 [YDR261C] or EXG1 [YLR300W].
Subsystem: Starch and Sucrose Metabolism

- L Asparagine + H2O → L Aspartate + Ammonium in the cytosol. L asparaginase (EC 3.5.1.1), encoded by ASP1 [YDR321W].
- L Asparagine + H2O → L Aspartate + Ammonium in the extra_organism. L asparaginase extracellular (EC 3.5.1.1), encoded by ASP3-4 [YLR160C] or ASP3-3 [YLR158C] or ASP3-2 [YLR157C] or ASP3-1 [YLR155C].
Subsystem: Asparagine metabolism

- S Formylglutathione + H2O ⇌ Formate + Reduced glutathione + H in the cytosol. S Formylglutathione hydralase (EC 3.1.2.12), encoded by YJL068C.
- Formate + Nicotinamide adenine dinucleotide → CO2 + Nicotinamide adenine dinucleotide reduced in the cytosol. formate dehydrogenase (EC 1.2.1.2), encoded by FDH1 [YOR388C] or FDH2 [YPL275W] or YPL276W.
Subsystem: Methane Metabolism

- Acetyl CoA + Glyoxylate + H2O → Coenzyme A + H + L Malate in the cytosol. malate synthase (EC 4.1.3.2), encoded by DAL7 [YIR031C] or MLS1 [YNL117W].
Subsystem: Anaplerotic Reactions

- 2 Oxoglutarate + O2 + Taurine → Aminoacetaldehyde + CO2 + H + Sulfite + Succinate in the cytosol. Taurine dioxygenase (EC 1.14.11.17), encoded by JLP1 [YLL057C].
Subsystem: Taurine Metabolism